One subsystem of filtered-Reactions.tbl (DriesClose/Validation-PaRMMoSaHN), a genome-scale metabolic model of an organism or community that the file does not name: 7 reactions and 3 genes.

1. L-Cysteine hydrogen-sulfide-lyase (deaminating; pyruvate-forming), EC 4.4.1.1, 4.2.1.15
   H2O + L-Cysteine -> H+ + Pyruvate + NH3 + H2S  (cytosol)
   Genes: KDHFCO_00490 or KDHFCO_09215 or KDHFCO_11355
   KEGG R00782; MetaNetX MNXR96994

2. L-Cystine L-Cysteine-lyase (deaminating), EC 4.4.1.1, 4.2.1.15
   H2O + L-Cystine <-> Pyruvate + NH3 + Thiocysteine  (cytosol)
   Genes: KDHFCO_00490 or KDHFCO_09215 or KDHFCO_11355
   KEGG R02408; MetaNetX MNXR96943

3. Cystathionine L-homocysteine-lyase (deaminating), EC 4.4.1.13, 4.4.1.6, 4.4.1.8
   H2O + Cystathionine -> Pyruvate + NH3 + Homocysteine  (cytosol)
   Genes: KDHFCO_00490 or KDHFCO_09215

4. Selenocystathionine L-homocysteine-lyase (deaminating), EC 4.4.1.13, 4.4.1.6, 4.4.1.8
   H2O + Selenocystathionine -> Pyruvate + NH3 + Selenohomocysteine  (cytosol)
   Genes: KDHFCO_00490 or KDHFCO_09215
   KEGG R04941; MetaNetX MNXR104316

5. S-Alkyl-L-cysteine alkylthiol-lyase (deaminating), EC 4.4.1.13, 4.4.1.6, 4.4.1.8
   H2O + H+ + S-Alkyl-L-cysteine -> Pyruvate + NH3 + Alkyl thiol  (cytosol)
   Genes: KDHFCO_00490 or KDHFCO_09215
   KEGG R02953; MetaNetX MNXR107849

6. RS-CH2-CH(NH3+)COO- thiol-lyase (deaminating), EC 4.4.1.13, 4.4.1.6, 4.4.1.8
   H2O + H+ + S-Aryl-L-cysteine -> Pyruvate + NH3 + RSH  (cytosol)
   Genes: KDHFCO_00490 or KDHFCO_09215
   KEGG R03528; MetaNetX MNXR108231

7. L-cystathionine L-homocysteine-lyase (deaminating; pyruvate-forming), EC 4.4.1.13, 4.4.1.6, 4.4.1.8
   H2O + (2R)-2-azaniumyl-4-{[(2R)-2-azaniumyl-2-carboxylatoethyl]sulfanyl}butanoate -> Pyruvate + NH3 + Homocysteine  (cytosol)
   Genes: KDHFCO_00490 or KDHFCO_09215

Subsystem: glucosinolate biosynthesis from tyrosine